Roseburia hominis A2-183 (liaochen1988/DFdynamics): Aminosugar metabolism
Organism: Roseburia hominis
7 reactions and 7 genes.
The model file names no subsystems; reactions are grouped by the subsystem or pathway that their identifiers have in BiGG, VMH, KEGG or MetaCyc, so a group may be only a fragment of its pathway.

reaction | equation | compartment | EC | gene rule | PMID
N-Acetylglucosamine 2-Epimerase | N-acetyl-D-glucosamine ⇌ N-acetyl-D-mannosamine | cytoplasm | 5.1.3.8 | g.26995.CDS.2145 | -
N-acetylneuraminate synthase | N-acetyl-D-mannosamine + Water + Phosphoenolpyruvate → N-acetylneuraminate + hydrogenphosphate | cytoplasm | 2.5.1.56, 4.1.3.19 | g.26995.CDS.698 | -
CMP Sialic Acid Synthase | N-acetylneuraminate + CTP → CMP-N-acetyl-beta-neuraminate(2-) + Diphosphate | cytoplasm | 2.7.7.43 | g.26995.CDS.2766 or g.26995.CDS.963 | -
beta-1,4-N-acetylmannosaminyltransferase | UDP-N-acetyl-D-mannosamine + Undecaprenyl diphospho N-acetyl-glucosamine ⇌ N-Acetyl-beta-D-mannosaminyl-1,4-N-acetyl-D- glucosaminyldiphosphoundecaprenol + proton + UDP | cytoplasm | 2.4.1.187 | g.26995.CDS.2254 | -
UDP-N-acetylglucosamine 1-carboxyvinyltransferase (EC 2.5.1.7) | Phosphoenolpyruvate + UDP-N-acetyl-alpha-D-glucosamine(2-) ⇌ hydrogenphosphate + UDP-N-acetyl-3-O-(1-carboxyvinyl)-D-glucosamine | cytoplasm | 2.5.1.7 | g.26995.CDS.333 | -
CDPglucose 4,6-hydro-lyase | CDPglucose → CDP-4-dehydro-6-deoxy-D-glucose + Water | cytoplasm | 4.2.1.45 | 536231.5.peg.1331 | -
Hexokinase (D-Glucosamine:ATP) | ATP + D-Glucosamine → ADP + D-Glucosamine 6-phosphate + proton | cytoplasm | 2.7.1.1, 2.7.1.8 | - | -

Genes: g.26995.CDS.2145, g.26995.CDS.698, g.26995.CDS.2766, g.26995.CDS.963, g.26995.CDS.2254, g.26995.CDS.333, 536231.5.peg.1331